A KEGG organism pathway
Organism: Achromobacter sp. AONIH1 (Prokaryotes > Bacteria > Betaproteobacteria > Achromobacter) (part 8 of 10)
Genes are placed on KEGG's reference pathway by orthology. The organism may not use every step.

Further reactions:
D-Phenylalanine <=> Phenylpyruvate. D-Phenylalanine + H2O + Quinone <=> Phenylpyruvate + Ammonia + Hydroquinone (R01374, EC 1.4.5.1). Catalysed by D-amino-acid dehydrogenase: C2U31_08845, C2U31_16500, C2U31_17170, C2U31_21395, C2U31_25455, C2U31_27410.
Phenylpyruvate <=> 2-Hydroxyphenylacetate. Phenylpyruvate + Oxygen <=> 2-Hydroxyphenylacetate + CO2 (R01372, EC 1.13.11.27). Catalysed by 4-hydroxyphenylpyruvate dioxygenase: hppD.
D-Phenylalanine <=> Phenylpyruvate. D-Phenylalanine + 2-Oxoglutarate <=> Phenylpyruvate + D-Glutamate (R01582, EC 2.6.1.21). Catalysed by D-alanine transaminase: C2U31_03875.
2-Phenylacetamide <=> Phenylacetic acid. 2-Phenylacetamide + H2O <=> Phenylacetic acid + Ammonia (R02540, EC 3.5.1.4). Catalysed by amidase: C2U31_13450, C2U31_15630, C2U31_15925, C2U31_17680, C2U31_22285.
Phenylacetic acid <=> Phenylacetaldehyde. Phenylacetaldehyde + NAD+ + H2O <=> Phenylacetic acid + NADH + H+ (R02536, EC 1.2.1.39). Catalysed by phenylacetaldehyde dehydrogenase: C2U31_25700.
Benzene-1,2,4-triol <=> 2-Maleylacetate. Benzene-1,2,4-triol + Oxygen <=> 2-Maleylacetate (R03891, EC 1.13.11.37). Catalysed by hydroxyquinol 1,2-dioxygenase: C2U31_29965.
Benzene-1,2,4-triol <=> 3-Hydroxy-cis,cis-muconate. Benzene-1,2,4-triol + Oxygen <=> 3-Hydroxy-cis,cis-muconate (R04061, EC 1.13.11.37). Catalysed by hydroxyquinol 1,2-dioxygenase: C2U31_29965.
2,5-Dihydroxybenzoate <=> Maleylpyruvate. 2,5-Dihydroxybenzoate + Oxygen <=> Maleylpyruvate (R02656, EC 1.13.11.4). Catalysed by gentisate 1,2-dioxygenase: C2U31_07050, gtdA (C2U31_07440), C2U31_22485.
3-Fumarylpyruvate <=> Fumarate + Pyruvate. 3-Fumarylpyruvate + H2O <=> Fumarate + Pyruvate (R01085, EC 3.7.1.20, 3.7.1.5). Catalysed by acylpyruvate hydrolase: C2U31_30085; fumarylpyruvate hydrolase: C2U31_07435, C2U31_14965.
L-Phenylalanine <=> N-Acetyl-L-phenylalanine. Acetyl-CoA + L-Phenylalanine <=> CoA + N-Acetyl-L-phenylalanine (R00693, EC 2.3.1.53). Catalysed by L-phenylalanine/L-methionine N-acetyltransferase: C2U31_21685.
L-Phenylalanine <=> 2-Phenylacetamide. L-Phenylalanine + Oxygen <=> 2-Phenylacetamide + CO2 (R00698, EC 1.11.1.21). Catalysed by catalase-peroxidase: katG (C2U31_04875).
4-Hydroxyphenylacetaldehyde <=> 4-Hydroxyphenylacetate. 4-Hydroxyphenylacetaldehyde + NAD+ + H2O <=> 4-Hydroxyphenylacetate + NADH + H+ (R02695, EC 1.2.1.39). Catalysed by phenylacetaldehyde dehydrogenase: C2U31_25700.
4-Coumaryl alcohol <=> p-Hydroxyphenyl lignin (R04007, EC 1.11.1.21). Catalysed by catalase-peroxidase: katG.
Coniferyl alcohol <=> Guaiacyl lignin (R02596, EC 1.11.1.21). Catalysed by catalase-peroxidase: katG.
Sinapyl alcohol <=> Syringyl lignin (R03919, EC 1.11.1.21). Catalysed by catalase-peroxidase: katG.
Itaconate <=> Itaconyl-CoA. ATP + Itaconate + CoA <=> ADP + Orthophosphate + Itaconyl-CoA (R02404, EC 6.2.1.5). Catalysed by succinyl-CoA synthetase alpha subunit: C2U31_14880; succinyl-CoA synthetase beta subunit: C2U31_14875.
Itaconate <=> Itaconyl-CoA. Succinyl-CoA + Itaconate <=> Succinate + Itaconyl-CoA (R02407, EC 2.8.3.-). Catalysed by itaconate CoA-transferase: C2U31_09195.
2-Aminomuconate <=> gamma-Oxalocrotonate. 2-Aminomuconate + H2O <=> gamma-Oxalocrotonate + Ammonia (R03887, EC 3.5.99.5). Catalysed by 2-aminomuconate deaminase: C2U31_27055.
GTP <=> Guanosine 3'-diphosphate 5'-triphosphate. ATP + GTP <=> AMP + Guanosine 3'-diphosphate 5'-triphosphate (R00429, EC 2.7.6.5). Catalysed by GTP pyrophosphokinase: C2U31_12690; GTP diphosphokinase / guanosine-3',5'-bis(diphosphate) 3'-diphosphatase: C2U31_20965.
Guanosine 3'-diphosphate 5'-triphosphate <=> Guanosine 3',5'-bis(diphosphate). Guanosine 3'-diphosphate 5'-triphosphate + H2O <=> Guanosine 3',5'-bis(diphosphate) + Orthophosphate (R03409, EC 3.6.1.11, 3.6.1.40). Catalysed by exopolyphosphatase / guanosine-5'-triphosphate,3'-diphosphate pyrophosphatase: ppx (C2U31_27675).
Guanosine 3',5'-bis(diphosphate) <=> GDP. Guanosine 3',5'-bis(diphosphate) + H2O <=> GDP + Diphosphate (R00336, EC 3.1.7.2). Catalysed by GTP diphosphokinase / guanosine-3',5'-bis(diphosphate) 3'-diphosphatase: C2U31_20965.
GDP <=> GTP. GTP + Pyruvate <=> GDP + Phosphoenolpyruvate (R00430, EC 2.7.1.40). Catalysed by pyruvate kinase: pyk.
Xanthosine 5'-phosphate <=> Xanthosine. Xanthosine 5'-phosphate + H2O <=> Xanthosine + Orthophosphate (R02719, EC 3.1.3.5). Catalysed by 5'-nucleotidase: C2U31_01855; 5'/3'-nucleotidase: C2U31_21250; 5'-nucleotidase / UDP-sugar diphosphatase: C2U31_06400.
dGTP <=> dGMP. dGTP + H2O <=> dGMP + Diphosphate (R01855, EC 3.6.1.-). Catalysed by XTP/dITP diphosphohydrolase: rdgB (C2U31_20835).
dGTP <=> Deoxyguanosine. dGTP + H2O <=> Deoxyguanosine + Triphosphate (R01856, EC 3.1.5.1). Catalysed by dGTPase: C2U31_04165.
Deoxyguanosine <=> dGMP. dGMP + H2O <=> Deoxyguanosine + Orthophosphate (R01968, EC 3.1.3.5). Catalysed by 5'-nucleotidase: C2U31_01855; 5'/3'-nucleotidase: C2U31_21250; 5'-nucleotidase / UDP-sugar diphosphatase: C2U31_06400.
GTP <=> dGTP. GTP + Formate <=> dGTP + CO2 + H2O (R11633, EC 1.1.98.6). Catalysed by ribonucleoside-triphosphate reductase (formate): C2U31_19175.
Dihydrofolate <=> Folate. Dihydrofolate + NAD+ <=> Folate + NADH + H+ (R02235, EC 1.5.1.3). Catalysed by dihydrofolate reductase: C2U31_00310.
Folate <=> Tetrahydrofolate. Tetrahydrofolate + 2 NAD+ <=> Folate + 2 NADH + 2 H+ (R00937, EC 1.5.1.3). Catalysed by dihydrofolate reductase: C2U31_00310.
Tetrahydrofolate <=> 10-Formyltetrahydrofolate. 10-Formyltetrahydrofolate + H2O <=> Formate + Tetrahydrofolate (R00944, EC 3.5.1.10). Catalysed by formyltetrahydrofolate deformylase: purU (C2U31_09315), purU (C2U31_15380).
Folinic acid <=> 5,10-Methenyltetrahydrofolate. ATP + Folinic acid + H+ <=> ADP + Orthophosphate + 5,10-Methenyltetrahydrofolate (R02301, EC 6.3.3.2). Catalysed by 5-formyltetrahydrofolate cyclo-ligase: C2U31_03455.
Tetrahydrofolate <=> 10-Formyltetrahydrofolate. L-Methionyl-tRNA + 10-Formyltetrahydrofolate <=> Tetrahydrofolate + N-Formylmethionyl-tRNA (R03940, EC 2.1.2.9). Catalysed by methionyl-tRNA formyltransferase: C2U31_02875.
Tetrahydrofolate <=> 5,10-Methenyltetrahydrofolate. 5'-Phosphoribosylglycinamide + 5,10-Methenyltetrahydrofolate + H2O <=> 5'-Phosphoribosyl-N-formylglycinamide + Tetrahydrofolate (R04326, EC 2.1.2.2). Catalysed by phosphoribosylglycinamide formyltransferase 1: C2U31_24125.
Folate <=> Tetrahydrofolate. Tetrahydrofolate + 2 NADP+ <=> Folate + 2 NADPH + 2 H+ (R00940, EC 1.5.1.3). Catalysed by dihydrofolate reductase: C2U31_00310.
Dihydrofolate <=> Folate. Dihydrofolate + NADP+ <=> Folate + NADPH + H+ (R02236, EC 1.5.1.3). Catalysed by dihydrofolate reductase: C2U31_00310.
L-Methionine <=> Methanethiol. O-Acetyl-L-homoserine + Methanethiol <=> L-Methionine + Acetate (R00651, EC 2.5.1.49). Catalysed by O-acetylhomoserine (thiol)-lyase: C2U31_15455, C2U31_19465.
Thiosulfate <=> Sulfite. Thiosulfate + Cyanide ion <=> Sulfite + Thiocyanate (R01931, EC 2.8.1.1). Catalysed by thiosulfate/3-mercaptopyruvate sulfurtransferase: C2U31_14600, C2U31_19685.
Sulfite <=> Sulfate. Sulfite + H2O + 2 Ferricytochrome c <=> Sulfate + 2 Ferrocytochrome c + 2 H+ (R00528, EC 1.8.2.1). Catalysed by sulfite dehydrogenase (cytochrome) subunit A: C2U31_06505.
P1,P4-Bis(5'-adenosyl)tetraphosphate <=> ADP. P1,P4-Bis(5'-adenosyl)tetraphosphate + H2O <=> 2 ADP (R00125, EC 3.6.1.41). Catalysed by bis(5'-nucleosyl)-tetraphosphatase (symmetrical): C2U31_07825.
AMP <=> Adenine. AMP + H2O <=> Adenine + D-Ribose 5-phosphate (R00182, EC 3.2.2.4). Catalysed by AMP nucleosidase: C2U31_20930.
AMP <=> Adenosine. ATP + Adenosine <=> ADP + AMP (R00185, EC 2.7.1.20). Catalysed by adenosine kinase: C2U31_07930.
Adenosine <=> Adenine. Adenosine + Orthophosphate <=> Adenine + alpha-D-Ribose 1-phosphate (R01561, EC 2.4.2.1). Catalysed by purine-nucleoside/S-methyl-5'-thioadenosine phosphorylase / adenosine deaminase: C2U31_13625.
AMP <=> Adenine. AMP + Diphosphate <=> Adenine + 5-Phospho-alpha-D-ribose 1-diphosphate (R00190, EC 2.4.2.7). Catalysed by adenine phosphoribosyltransferase: C2U31_02960.
3',5'-Cyclic AMP <=> AMP. 3',5'-Cyclic AMP + H2O <=> AMP (R00191, EC 3.1.4.53). Catalysed by 3',5'-cyclic-AMP phosphodiesterase: C2U31_05640, C2U31_06020.
dATP <=> dADP. dATP + Pyruvate <=> dADP + Phosphoenolpyruvate (R01138, EC 2.7.1.40). Catalysed by pyruvate kinase: pyk.
dADP <=> dAMP. ATP + dAMP <=> ADP + dADP (R01547, EC 2.7.4.3). Catalysed by adenylate kinase: C2U31_24430.
dAMP <=> Deoxyadenosine. dAMP + H2O <=> Deoxyadenosine + Orthophosphate (R02088, EC 3.1.3.5). Catalysed by 5'-nucleotidase: C2U31_01855; 5'/3'-nucleotidase: C2U31_21250; 5'-nucleotidase / UDP-sugar diphosphatase: C2U31_06400.
ATP <=> dATP. ATP + Formate <=> dATP + CO2 + H2O (R11634, EC 1.1.98.6). Catalysed by ribonucleoside-triphosphate reductase (formate): C2U31_19175.
Methanesulfonic acid <=> Sulfite. Methanesulfonic acid + Reduced FMN + Oxygen <=> FMN + Sulfite + H2O + Formaldehyde (R10206, EC 1.14.14.34, 1.14.14.5). Catalysed by FMN reductase: ssuE (C2U31_06535); alkanesulfonate monooxygenase: ssuD (C2U31_06545).
L-Methionine <=> Methanethiol. L-Methionine + H2O <=> Methanethiol + Ammonia + 2-Oxobutanoate (R00654, EC 4.4.1.11). Catalysed by methionine-gamma-lyase: C2U31_16560, C2U31_22220.
L-Methionine <=> L-Methionine S-oxide. L-Methionine + Thioredoxin disulfide + H2O <=> L-Methionine S-oxide + Thioredoxin (R02025, EC 1.8.4.14). Catalysed by L-methionine (R)-S-oxide reductase: C2U31_04055.
Cob(I)yrinate a,c diamide <=> Adenosyl cobyrinate a,c diamide. Cob(I)yrinate a,c diamide + ATP <=> Adenosyl cobyrinate a,c diamide + Triphosphate (R05220, EC 2.5.1.17). Catalysed by cob(I)alamin adenosyltransferase: C2U31_03685.
1-(5'-Phosphoribosyl)-5-amino-4-imidazolecarboxamide <=> 5-Amino-4-imidazolecarboxyamide. 1-(5'-Phosphoribosyl)-5-amino-4-imidazolecarboxamide + Diphosphate <=> 5-Amino-4-imidazolecarboxyamide + 5-Phospho-alpha-D-ribose 1-diphosphate (R04378, EC 2.4.2.7). Catalysed by adenine phosphoribosyltransferase: C2U31_02960.
Hypoxanthine <=> Adenine. Adenine + H2O <=> Hypoxanthine + Ammonia (R01244, EC 3.5.4.2). Catalysed by adenine deaminase: C2U31_16680.
Dimethylallyl diphosphate <=> tRNA containing 6-isopentenyladenosine. Dimethylallyl diphosphate + tRNA adenine <=> Diphosphate + tRNA containing 6-isopentenyladenosine (R01122, EC 2.5.1.75). Catalysed by tRNA dimethylallyltransferase: C2U31_09245.
3-Methyl-2-oxobutanoic acid <=> [Dihydrolipoyllysine-residue (2-methylpropanoyl)transferase] S-(2-methylpropanoyl)dihydrolipoyllysine. 3-Methyl-2-oxobutanoic acid + Enzyme N6-(lipoyl)lysine <=> [Dihydrolipoyllysine-residue (2-methylpropanoyl)transferase] S-(2-methylpropanoyl)dihydrolipoyllysine + CO2 (R01701, EC 1.2.4.4). Catalysed by 2-oxoisovalerate dehydrogenase E1 component subunit alpha: C2U31_17535; 2-oxoisovalerate dehydrogenase E1 component subunit beta: C2U31_17540; 2-oxoisovalerate dehydrogenase E1 component: C2U31_01925.
2-Oxobutanoate <=> 2-(alpha-Hydroxypropyl)thiamine diphosphate. 2-Oxobutanoate + Thiamin diphosphate <=> 2-(alpha-Hydroxypropyl)thiamine diphosphate + CO2 (R10996, EC 1.2.4.4). Catalysed by 2-oxoisovalerate dehydrogenase E1 component subunit alpha: C2U31_17535; 2-oxoisovalerate dehydrogenase E1 component subunit beta: C2U31_17540; 2-oxoisovalerate dehydrogenase E1 component: C2U31_01925.
2-(alpha-Hydroxypropyl)thiamine diphosphate <=> Enzyme N6-(S-propyldihydrolipoyl)lysine. 2-(alpha-Hydroxypropyl)thiamine diphosphate + Enzyme N6-(lipoyl)lysine <=> Enzyme N6-(S-propyldihydrolipoyl)lysine + Thiamin diphosphate (R10997, EC 1.2.4.4). Catalysed by 2-oxoisovalerate dehydrogenase E1 component subunit alpha: C2U31_17535; 2-oxoisovalerate dehydrogenase E1 component subunit beta: C2U31_17540; 2-oxoisovalerate dehydrogenase E1 component: C2U31_01925.
(S)-3-Methyl-2-oxopentanoic acid <=> [Dihydrolipoyllysine-residue (2-methylpropanoyl)transferase] S-(2-methylbutanoyl)dihydrolipoyllysine. (S)-3-Methyl-2-oxopentanoic acid + Enzyme N6-(lipoyl)lysine <=> [Dihydrolipoyllysine-residue (2-methylpropanoyl)transferase] S-(2-methylbutanoyl)dihydrolipoyllysine + CO2 (R04225, EC 1.2.4.4). Catalysed by 2-oxoisovalerate dehydrogenase E1 component subunit alpha: C2U31_17535; 2-oxoisovalerate dehydrogenase E1 component subunit beta: C2U31_17540; 2-oxoisovalerate dehydrogenase E1 component: C2U31_01925.
(S)-2-Methylbutanoyl-CoA <=> [Dihydrolipoyllysine-residue (2-methylpropanoyl)transferase] S-(2-methylbutanoyl)dihydrolipoyllysine. (S)-2-Methylbutanoyl-CoA + Enzyme N6-(dihydrolipoyl)lysine <=> CoA + [Dihydrolipoyllysine-residue (2-methylpropanoyl)transferase] S-(2-methylbutanoyl)dihydrolipoyllysine (R03174, EC 2.3.1.168). Catalysed by 2-oxoisovalerate dehydrogenase E2 component (dihydrolipoyl transacylase): C2U31_17545.
D-Fructose 1-phosphate <=> Glycerone phosphate. D-Fructose 1-phosphate <=> Glycerone phosphate + D-Glyceraldehyde (R02568, EC 4.1.2.13). Catalysed by fructose-bisphosphate aldolase, class II: C2U31_28125.
D-Fructose 1-phosphate <=> D-Fructose 1,6-bisphosphate. ATP + D-Fructose 1-phosphate <=> ADP + D-Fructose 1,6-bisphosphate (R13203, EC 2.7.1.56). Catalysed by 1-phosphofructokinase: pfkB (C2U31_25325).
D-Mannose <=> D-Mannose 6-phosphate. Protein N(pi)-phospho-L-histidine + D-Mannose <=> Protein histidine + D-Mannose 6-phosphate (R02630, EC 2.7.1.191). Catalysed by mannose PTS system EIIA component: C2U31_16835.
D-Fructose <=> D-Fructose 1-phosphate. Protein N(pi)-phospho-L-histidine + D-Fructose <=> Protein histidine + D-Fructose 1-phosphate (R03232, EC 2.7.1.202). Catalysed by fructose PTS system EIIBC or EIIC component: C2U31_25330.
alpha-D-Glucose <=> beta-D-Glucose (R01602, EC 5.1.3.3). Catalysed by aldose 1-epimerase: C2U31_26520.
CTP <=> CMP. CTP + H2O <=> CMP + Diphosphate (R00515, EC 3.6.1.-). Catalysed by nucleoside triphosphate pyrophosphatase: C2U31_25785.
CMP <=> Cytidine. CMP + H2O <=> Cytidine + Orthophosphate (R00511, EC 3.1.3.5). Catalysed by 5'-nucleotidase: C2U31_01855; 5'/3'-nucleotidase: C2U31_21250; 5'-nucleotidase / UDP-sugar diphosphatase: C2U31_06400.
Uracil <=> Cytosine. Cytosine + H2O <=> Uracil + Ammonia (R00974, EC 3.5.4.1). Catalysed by cytosine/creatinine deaminase: C2U31_05150.
CDP <=> CMP. ATP + CMP <=> ADP + CDP (R00512, EC 2.7.4.25). Catalysed by CMP/dCMP kinase: C2U31_14190.
dCTP <=> dUTP. dCTP + H2O <=> dUTP + Ammonia (R02325, EC 3.5.4.13). Catalysed by dCTP deaminase: C2U31_00445.
dUDP <=> dUMP. ATP + dUMP <=> ADP + dUDP (R02098, EC 2.7.4.9). Catalysed by dTMP kinase: C2U31_18495.
dUTP <=> UTP. UTP + Formate <=> dUTP + CO2 + H2O (R11635, EC 1.1.98.6). Catalysed by ribonucleoside-triphosphate reductase (formate): C2U31_19175.
CTP <=> dCTP. CTP + Formate <=> dCTP + CO2 + H2O (R11636, EC 1.1.98.6). Catalysed by ribonucleoside-triphosphate reductase (formate): C2U31_19175.
(S)-5-Amino-3-oxohexanoic acid <=> L-3-Aminobutyryl-CoA. (S)-5-Amino-3-oxohexanoic acid + Acetyl-CoA <=> L-3-Aminobutyryl-CoA + Acetoacetate (R10564, EC 2.3.1.247). Catalysed by 3-keto-5-aminohexanoate cleavage enzyme: C2U31_23410, C2U31_30050.
D-Lysine <=> 6-Amino-2-oxohexanoate. D-Lysine + 2-Oxo acid <=> 6-Amino-2-oxohexanoate + D-Amino acid (R02851, EC 2.6.1.21). Catalysed by D-alanine transaminase: C2U31_03875.
D-Serine <=> Pyruvate. D-Serine <=> Pyruvate + Ammonia (R00221, EC 4.3.1.18). Catalysed by D-serine dehydratase: C2U31_11445, C2U31_11995, C2U31_27465.
L-Serine <=> Dehydroalanine. L-Serine <=> Dehydroalanine + H2O (R00590, EC 4.3.1.17). Catalysed by L-serine dehydratase: C2U31_14550, C2U31_15395.
L-Serine <=> 5,10-Methylenetetrahydromethanopterin. L-Serine + 5,6,7,8-Tetrahydromethanopterin <=> 5,10-Methylenetetrahydromethanopterin + Glycine + H2O (R09099, EC 2.1.2.1). Catalysed by glycine hydroxymethyltransferase: glyA.
D-Glycerate <=> 2-Hydroxy-3-oxopropanoate. D-Glycerate + NAD+ <=> 2-Hydroxy-3-oxopropanoate + NADH + H+ (R01745, EC 1.1.1.60). Catalysed by 2-hydroxy-3-oxopropionate reductase: C2U31_17660.
D-Glycerate <=> 2-Hydroxy-3-oxopropanoate. D-Glycerate + NADP+ <=> 2-Hydroxy-3-oxopropanoate + NADPH + H+ (R01747, EC 1.1.1.60). Catalysed by 2-hydroxy-3-oxopropionate reductase: C2U31_17660.
N-Acetyl-D-glucosamine <=> N-Acetyl-alpha-D-glucosamine 1-phosphate. N-Acetyl-D-glucosamine + ATP <=> N-Acetyl-alpha-D-glucosamine 1-phosphate + ADP (R08968, EC 2.7.1.162, 2.7.1.-). Catalysed by N-acetylmuramate 1-kinase: C2U31_09035.
Chitobiose <=> N-Acetyl-D-glucosamine. Chitobiose + H2O <=> 2 N-Acetyl-D-glucosamine (R00022, EC 3.2.1.52). Catalysed by beta-N-acetylhexosaminidase: C2U31_16220.
Uroporphyrinogen I <=> Coproporphyrinogen I. Uroporphyrinogen I <=> Coproporphyrinogen I + 4 CO2 (R04972, EC 4.1.1.37). Catalysed by uroporphyrinogen decarboxylase: C2U31_06875.
Heme <=> Heme O. Heme + H2O + trans,trans-Farnesyl diphosphate <=> Heme O + Diphosphate (R07411, EC 2.5.1.141). Catalysed by heme o synthase: C2U31_06075.
Heme O <=> Heme A. Heme O + H2O + 2 Acceptor <=> Heme A + 2 Reduced acceptor (R07412, EC 1.17.99.9). Catalysed by heme a synthase: C2U31_06070.
Hydroxyproline <=> L-1-Pyrroline-3-hydroxy-5-carboxylate. Hydroxyproline + NAD+ <=> L-1-Pyrroline-3-hydroxy-5-carboxylate + NADH + H+ (R03291, EC 1.5.1.2). Catalysed by pyrroline-5-carboxylate reductase: C2U31_20665, C2U31_27170.
Hydroxyproline <=> L-1-Pyrroline-3-hydroxy-5-carboxylate. Hydroxyproline + NADP+ <=> L-1-Pyrroline-3-hydroxy-5-carboxylate + NADPH + H+ (R03293, EC 1.5.1.2). Catalysed by pyrroline-5-carboxylate reductase: C2U31_20665, C2U31_27170.
L-Proline <=> D-Proline (R01255, EC 5.1.1.4). Catalysed by proline racemase: C2U31_28050.
alpha-D-Ribose 1-phosphate <=> D-Ribose 5-phosphate (R01057, EC 5.4.2.2). Catalysed by phosphomannomutase / phosphoglucomutase: C2U31_00235, C2U31_26050.
UMP <=> UTP. UTP + H2O <=> UMP + Diphosphate (R00662, EC 3.6.1.-). Catalysed by nucleoside triphosphate pyrophosphatase: C2U31_25785; UTP pyrophosphatase: C2U31_18260.
UMP <=> Uridine. UMP + H2O <=> Uridine + Orthophosphate (R00963, EC 3.1.3.5). Catalysed by 5'-nucleotidase: C2U31_01855; 5'/3'-nucleotidase: C2U31_21250; 5'-nucleotidase / UDP-sugar diphosphatase: C2U31_06400.
UMP <=> Uracil. UMP + Diphosphate <=> Uracil + 5-Phospho-alpha-D-ribose 1-diphosphate (R00966, EC 2.4.2.9). Catalysed by uracil phosphoribosyltransferase: C2U31_28530.
Riboflavin <=> FMN. FMN + H2O <=> Riboflavin + Orthophosphate (R00548, EC 3.1.3.102). Catalysed by FMN hydrolase / 5-amino-6-(5-phospho-D-ribitylamino)uracil phosphatase: C2U31_03795.
Thiamin diphosphate <=> Thiamin monophosphate. Thiamin diphosphate + H2O <=> Thiamin monophosphate + Orthophosphate (R00615, EC 3.6.1.-). Catalysed by ribosome biogenesis GTPase / thiamine phosphate phosphatase: rsgA.
Thiamin diphosphate <=> Thiamin triphosphate. Thiamin diphosphate + ADP <=> Thiamin triphosphate + AMP (R11319, EC 2.7.4.3). Catalysed by adenylate kinase: C2U31_24430.
1-Phosphatidyl-D-myo-inositol <=> Inositol 1-phosphate. 1-Phosphatidyl-D-myo-inositol + H2O <=> Inositol 1-phosphate + 1,2-Diacyl-sn-glycerol (R03332, EC 3.1.4.3). Catalysed by phospholipase C: C2U31_12600, C2U31_15710, C2U31_17745.
Inositol 1-phosphate <=> myo-Inositol. Inositol 1-phosphate + H2O <=> myo-Inositol + Orthophosphate (R01185, EC 3.1.3.25). Catalysed by myo-inositol-1(or 4)-monophosphatase: C2U31_08895, C2U31_26415.
Menaquinone <=> Menaquinol. Menaquinone + H+ + NADH <=> Menaquinol + NAD+ (R02964, EC 1.6.5.2). Catalysed by NAD(P)H dehydrogenase (quinone): C2U31_10510.
4-Hydroxybenzoate <=> 4-Hydroxybenzaldehyde. 4-Hydroxybenzaldehyde + NAD+ + H2O <=> 4-Hydroxybenzoate + NADH + H+ (R01293, EC 1.2.1.28). Catalysed by benzaldehyde dehydrogenase (NAD): C2U31_10405, C2U31_10545.
4-Hydroxybenzaldehyde <=> 4-Cresol. 4-Cresol + 4 Oxidized azurin + H2O <=> 4-Hydroxybenzaldehyde + 4 Reduced azurin + 4 H+ (R02675, EC 1.17.9.1). Catalysed by 4-cresol dehydrogenase (hydroxylating) flavoprotein subunit: C2U31_10740.
2-Polyprenyl-6-methoxyphenol <=> 2-Polyprenyl-6-methoxy-1,4-benzoquinone. 2-Polyprenyl-6-methoxyphenol + Oxygen <=> 2-Polyprenyl-6-methoxy-1,4-benzoquinone + H2O (R08773, EC 1.14.13.-). Catalysed by 2-octaprenyl-6-methoxyphenol hydroxylase: C2U31_09790.
2-Polyprenyl-6-methoxy-1,4-benzoquinone <=> 2-Polyprenyl-3-methyl-6-methoxy-1,4-benzoquinone. 2-Polyprenyl-6-methoxy-1,4-benzoquinone + S-Adenosyl-L-methionine <=> 2-Polyprenyl-3-methyl-6-methoxy-1,4-benzoquinone + S-Adenosyl-L-homocysteine (R08774). Catalysed by demethylmenaquinone methyltransferase / 2-methoxy-6-polyprenyl-1,4-benzoquinol methylase: C2U31_07265.
2-Polyprenyl-3-methyl-6-methoxy-1,4-benzoquinone <=> 2-Polyprenyl-3-methyl-5-hydroxy-6-methoxy-1,4-benzoquinone. 2-Polyprenyl-3-methyl-6-methoxy-1,4-benzoquinone + Reduced acceptor + Oxygen <=> 2-Polyprenyl-3-methyl-5-hydroxy-6-methoxy-1,4-benzoquinone + Acceptor + H2O (R08775, EC 1.14.13.-). Catalysed by 3-demethoxyubiquinol 3-hydroxylase: C2U31_00290.
Links Ubiquinol and Ubiquinone. 2 Ubiquinol + Oxygen + 4 H+ <=> 2 Ubiquinone + 2 H2O + 4 H+ (R11325, EC 7.1.1.7). Catalysed by cytochrome bd ubiquinol oxidase subunit I: C2U31_00590, C2U31_02985, C2U31_09720; cytochrome bd ubiquinol oxidase subunit II: cydB (C2U31_00595), cydB (C2U31_02980), C2U31_09725.
Links Ubiquinol and Ubiquinone. 2 Ubiquinol + Oxygen + 8 H+ <=> 2 Ubiquinone + 2 H2O + 8 H+ (R11335, EC 7.1.1.3). Catalysed by cytochrome o ubiquinol oxidase subunit II: cyoA (C2U31_29175), cyoA (C2U31_29460); cytochrome o ubiquinol oxidase subunit I: cyoB (C2U31_29180), cyoB (C2U31_29465).
meso-2,6-Diaminoheptanedioate <=> UDP-N-acetylmuramoyl-L-alanyl-gamma-D-glutamyl-meso-2,6-diaminopimelate. ATP + UDP-N-acetylmuramoyl-L-alanyl-D-glutamate + meso-2,6-Diaminoheptanedioate <=> ADP + Orthophosphate + UDP-N-acetylmuramoyl-L-alanyl-gamma-D-glutamyl-meso-2,6-diaminopimelate (R02788, EC 6.3.2.13). Catalysed by MurE/MurF fusion protein: C2U31_08745.
UDP-N-acetylmuramoyl-L-alanyl-gamma-D-glutamyl-meso-2,6-diaminopimelate <=> UDP-N-acetylmuramoyl-L-alanyl-D-glutamyl-6-carboxy-L-lysyl-D-alanyl-D-alanine. ATP + UDP-N-acetylmuramoyl-L-alanyl-gamma-D-glutamyl-meso-2,6-diaminopimelate + D-Alanyl-D-alanine <=> ADP + Orthophosphate + UDP-N-acetylmuramoyl-L-alanyl-D-glutamyl-6-carboxy-L-lysyl-D-alanyl-D-alanine (R04617, EC 6.3.2.10). Catalysed by MurE/MurF fusion protein: C2U31_08745.
UDP-N-acetylmuramoyl-L-alanyl-D-glutamyl-6-carboxy-L-lysyl-D-alanyl-D-alanine <=> Undecaprenyl-diphospho-N-acetylmuramoyl-L-alanyl-D-glutamyl-meso-2,6-diaminopimeloyl-D-alanyl-D-alanine. UDP-N-acetylmuramoyl-L-alanyl-D-glutamyl-6-carboxy-L-lysyl-D-alanyl-D-alanine + di-trans,poly-cis-Undecaprenyl phosphate <=> UMP + Undecaprenyl-diphospho-N-acetylmuramoyl-L-alanyl-D-glutamyl-meso-2,6-diaminopimeloyl-D-alanyl-D-alanine (R05630, EC 2.7.8.13). Catalysed by phospho-N-acetylmuramoyl-pentapeptide-transferase: C2U31_08750.
Undecaprenyl-diphospho-N-acetylmuramoyl-L-alanyl-D-glutamyl-meso-2,6-diaminopimeloyl-D-alanyl-D-alanine <=> Undecaprenyl-diphospho-N-acetylmuramoyl-(N-acetylglucosamine)-L-alanyl-D-glutamyl-meso-2,6-diaminopimeloyl-D-alanyl-D-alanine. Undecaprenyl-diphospho-N-acetylmuramoyl-L-alanyl-D-glutamyl-meso-2,6-diaminopimeloyl-D-alanyl-D-alanine + UDP-N-acetyl-alpha-D-glucosamine <=> Undecaprenyl-diphospho-N-acetylmuramoyl-(N-acetylglucosamine)-L-alanyl-D-glutamyl-meso-2,6-diaminopimeloyl-D-alanyl-D-alanine + UDP (R05032, EC 2.4.1.227). Catalysed by UDP-N-acetylglucosamine--N-acetylmuramyl-(pentapeptide) pyrophosphoryl-undecaprenol N-acetylglucosamine transferase: murG (C2U31_08765).
D-Glucuronolactone <=> D-Glucarate. D-Glucuronolactone + NAD+ + 2 H2O <=> D-Glucarate + NADH + H+ (R02957, EC 1.2.1.3). Catalysed by aldehyde dehydrogenase (NAD+): C2U31_10375, C2U31_17420.
2,5-Dioxopentanoate <=> 2-Oxoglutarate. 2,5-Dioxopentanoate + NAD+ + H2O <=> 2-Oxoglutarate + NADH + H+ (R11768, EC 1.2.1.-). Catalysed by alpha-ketoglutaric semialdehyde dehydrogenase: C2U31_09510, C2U31_20920.
5-Dehydro-4-deoxy-D-glucarate <=> 2-Hydroxy-3-oxopropanoate. 5-Dehydro-4-deoxy-D-glucarate <=> Pyruvate + 2-Hydroxy-3-oxopropanoate (R02754, EC 4.1.2.20). Catalysed by 2-dehydro-3-deoxyglucarate aldolase: garL.
L-Lyxonate <=> 2-Dehydro-3-deoxy-L-arabinonate. L-Lyxonate <=> 2-Dehydro-3-deoxy-L-arabinonate + H2O (R12761, EC 4.2.1.176). Catalysed by L-lyxonate dehydratase: C2U31_16370.
2-Dehydro-3-deoxy-L-arabinonate <=> 2,5-Dioxopentanoate. 2-Dehydro-3-deoxy-L-arabinonate <=> 2,5-Dioxopentanoate + H2O (R02278, EC 4.2.1.43). Catalysed by 2-keto-3-deoxy-L-arabinonate dehydratase: C2U31_09970, C2U31_16375.
Toluate <=> cis-1,2-Dihydroxy-4-methylcyclohexa-3,5-diene-1-carboxylate. Toluate + Oxygen + NADPH + H+ <=> cis-1,2-Dihydroxy-4-methylcyclohexa-3,5-diene-1-carboxylate + NADP+ (R05291, EC 1.14.12.-). Catalysed by benzoate/toluate 1,2-dioxygenase subunit alpha: C2U31_10465; benzoate/toluate 1,2-dioxygenase subunit beta: benB; benzoate/toluate 1,2-dioxygenase reductase component: C2U31_10455.
cis-1,2-Dihydroxy-4-methylcyclohexa-3,5-diene-1-carboxylate <=> 4-Methylcatechol. cis-1,2-Dihydroxy-4-methylcyclohexa-3,5-diene-1-carboxylate + NADP+ <=> 4-Methylcatechol + CO2 + NADPH + H+ (R05293, EC 1.3.1.67). Catalysed by dihydroxycyclohexadiene carboxylate dehydrogenase: benD.
Indole-3-acetaldehyde <=> Indole-3-acetate. Indole-3-acetaldehyde + NAD+ + H2O <=> Indole-3-acetate + NADH + H+ (R02678, EC 1.2.1.3). Catalysed by aldehyde dehydrogenase (NAD+): C2U31_10375, C2U31_17420.
(Indol-3-yl)acetamide <=> Indole-3-acetate. (Indol-3-yl)acetamide + H2O <=> Indole-3-acetate + Ammonia (R03096, EC 3.5.1.4, 3.5.1.-). Catalysed by amidase: C2U31_13450, C2U31_15630, C2U31_15925, C2U31_17680, C2U31_22285; indoleacetamide hydrolase: C2U31_07335.
3-Indoleacetonitrile <=> Indole-3-acetate. 3-Indoleacetonitrile + 2 H2O <=> Indole-3-acetate + Ammonia (R03093, EC 3.5.5.1). Catalysed by nitrilase: C2U31_07085, C2U31_11725.
4-Hydroxybenzoyl-CoA <=> 4-Hydroxybenzoate. 4-Hydroxybenzoyl-CoA + H2O <=> 4-Hydroxybenzoate + CoA (R01301, EC 3.1.2.23). Catalysed by 4-hydroxybenzoyl-CoA thioesterase: C2U31_07690.
Phenylacetyl-CoA <=> Phenylacetic acid. Phenylacetyl-CoA + H2O <=> Phenylacetic acid + CoA (R09840, EC 3.1.2.-). Catalysed by acyl-CoA thioesterase: paaD (C2U31_14380).
3-Oxoadipyl-CoA <=> 3-Oxoadipate. Succinyl-CoA + 3-Oxoadipate <=> Succinate + 3-Oxoadipyl-CoA (R02990, EC 2.8.3.6). Catalysed by 3-oxoadipate CoA-transferase, alpha subunit: C2U31_02125, C2U31_10435; 3-oxoadipate CoA-transferase, beta subunit: C2U31_02130, C2U31_10430.
3-Oxoadipate <=> 2-Maleylacetate. 3-Oxoadipate + NAD+ <=> 2-Maleylacetate + NADH + H+ (R02988, EC 1.3.1.32). Catalysed by maleylacetate reductase: C2U31_29955.
3-Oxoadipate <=> 2-Maleylacetate. 3-Oxoadipate + NADP+ <=> 2-Maleylacetate + NADPH + H+ (R02989, EC 1.3.1.32). Catalysed by maleylacetate reductase: C2U31_29955.
3,4-Dihydroxyphenylacetaldehyde <=> 3,4-Dihydroxyphenylacetate. 3,4-Dihydroxyphenylacetaldehyde + NAD+ + H2O <=> 3,4-Dihydroxyphenylacetate + NADH + H+ (R03300, EC 1.2.1.39). Catalysed by phenylacetaldehyde dehydrogenase: C2U31_25700.
L-Formylkynurenine <=> Formylanthranilate. L-Formylkynurenine + H2O <=> Formylanthranilate + L-Alanine (R03936, EC 3.7.1.3). Catalysed by kynureninase: C2U31_04745, kynU.
Formylanthranilate <=> Anthranilate. Formylanthranilate + H2O <=> Formate + Anthranilate (R00988, EC 3.5.1.9). Catalysed by arylformamidase: C2U31_07095, C2U31_10755; arylformamidase: kynB.
Anthranilate <=> L-Kynurenine. L-Kynurenine + H2O <=> Anthranilate + L-Alanine (R00987, EC 3.7.1.3). Catalysed by kynureninase: C2U31_04745, kynU.
3-Hydroxyanthranilate <=> Cinnavalininate. 2 3-Hydroxyanthranilate + 4 Oxygen <=> Cinnavalininate + 2 Superoxide + 2 Hydrogen peroxide + 2 H+ (R02670, EC 1.11.1.21). Catalysed by catalase-peroxidase: katG.

This pathway is Metabolic pathways - Achromobacter sp. AONIH1.
KEGG pathway achr01100
